Fatty Acid Degradation in an organism or community that the file does not name
Subsystem of 1496.2549.PATRIC.KEGGprot.bhi (csbl/cdifficile_diet_interactions), a genome-scale metabolic model of an organism or community that the file does not name. It holds 8 reactions and 17 genes.
The model file names no subsystems; reactions are grouped by the subsystem or pathway that their identifiers have in BiGG, VMH, KEGG or MetaCyc, so a group may be only a fragment of its pathway.
The model names genes by KEGG entries, such as cdf:CD630_10590. These are probably homologs, not this organism's own genes.

1. Acetyl-Coa C-Acyltransferase, Putative / 3-Ketoacyl-Coa Thiolase, Putative (rxn31210_c), EC 2.3.1.9
   2 Acetyl-CoA <=> CoA + Acetoacetyl-CoA  (cytosol)
   Genes: cdf:CD630_10590 or cdc:CD196_2517 or cdc:CD196_2758

2. Butanoyl-CoA:oxygen 2-oxidoreductase (rxn31412_c), EC 1.3.3.6, 1.3.8.1, 1.3.99.-
   FAD + Butyryl-CoA <=> Crotonyl-CoA + FADH2  (cytosol)
   Genes: psyt:DSAG12_01122 or fnu:FN1424 or cdc:CD196_0931 or acac:EYQ97_00785 or nth:Nther_1881 or ctc:CTC_01387

3. Probable Enoyl-Coa Hydratase/Isomerase (rxn34630_c), EC 4.2.1.-, 4.2.1.17, 4.2.1.55
   Crotonyl-CoA + H2O <=> (S)-3-Hydroxybutyryl-CoA  (cytosol)
   Genes: pdc:CDIF630_00919 or cdc:CD196_0934

4. Lauroyl-CoA:(acceptor) 2,3-oxidoreductase (rxn31441_c), EC 1.3.3.6, 1.3.99.-, 1.3.99.13
   (2E)-Dodecenoyl-CoA + FADH2 => Lauroyl-CoA + FAD  (cytosol)
   Genes: psyt:DSAG12_01122

5. Octanoyl-CoA:oxygen 2-oxidoreductase (rxn31439_c), EC 1.3.3.6, 1.3.99.-, 1.3.99.13
   (2E)-Octenoyl-CoA + FADH2 => Octanoyl-CoA + FAD  (cytosol)
   Genes: psyt:DSAG12_01122

6. Decanoyl-CoA:(acceptor) 2,3-oxidoreductase (rxn31451_c), EC 1.3.3.6, 1.3.99.-, 1.3.99.13
   (2E)-Decenoyl-CoA + FADH2 => Decanoyl-CoA + FAD  (cytosol)
   Genes: psyt:DSAG12_01122

7. primary_alcohol:NAD+ oxidoreductase (rxn05871_c), EC 1.1.1.1, 1.1.1.71
   1-Alcohol + NAD <=> RCHO + NADH + H+  (cytosol)
   Genes: cdc:CD196_0353 or toc:Toce_0214 or cdc:CD196_2753 or pfu:PF0075 or pdc:CDIF630_03291

8. Aldehyde:NAD+ oxidoreductase (rxn15053_c), EC 1.2.1.3, 1.2.1.5
   H2O + NAD + RCHO <=> Fatty acid + NADH + 2 H+  (cytosol)
   Genes: cdc:CD196_2070